Pathway: Metabolic pathways - Bacillus freudenreichii (part 1 of 7)
KEGG pathway bfd01100
Organism: Bacillus freudenreichii (Prokaryotes > Bacteria > Bacilli > Bacillus)
Projected from a reference pathway through KEGG orthologs, so not all of it need apply to this organism.
Class: Pathway map

## Fatty acid biosynthesis, elongation (module M00083, complete in this genome)
1) Acetyl-[acyl-carrier protein] + Malonyl-[acyl-carrier protein] <=> Acetoacetyl-[acp]. Acetyl-[acyl-carrier protein] + Malonyl-[acyl-carrier protein] <=> Acetoacetyl-[acp] + CO2 + Acyl-carrier protein (R04355, EC 2.3.1.179). Catalysed by 3-oxoacyl-[acyl-carrier-protein] synthase II: NCTC4823_02003, fabF (NCTC4823_02784).
2) Acetoacetyl-[acp] <=> (3R)-3-Hydroxybutanoyl-[acyl-carrier protein]. (3R)-3-Hydroxybutanoyl-[acyl-carrier protein] + NADP+ <=> Acetoacetyl-[acp] + NADPH + H+ (R04533, EC 1.1.1.100). Catalysed by 3-oxoacyl-[acyl-carrier protein] reductase: fabG_1 (NCTC4823_00087), fabG_2 (NCTC4823_00193), fabG_4 (NCTC4823_02199), fabG_5 (NCTC4823_02422), fabG_6 (NCTC4823_02515), fabG_7 (NCTC4823_02670).
3) (3R)-3-Hydroxybutanoyl-[acyl-carrier protein] <=> But-2-enoyl-[acyl-carrier protein]. (3R)-3-Hydroxybutanoyl-[acyl-carrier protein] <=> But-2-enoyl-[acyl-carrier protein] + H2O (R04428, EC 4.2.1.59). Catalysed by 3-hydroxyacyl-[acyl-carrier-protein] dehydratase: fabZ_1 (NCTC4823_00475), fabZ_2 (NCTC4823_01653).
4) But-2-enoyl-[acyl-carrier protein] <=> Butyryl-[acp]. Butyryl-[acp] + NAD+ <=> But-2-enoyl-[acyl-carrier protein] + NADH + H+ (R04429, EC 1.3.1.9). Catalysed by enoyl-[acyl-carrier protein] reductase I: fabI (NCTC4823_02764); enoyl-[acyl-carrier protein] reductase II: NCTC4823_02124. Alternatively: Butyryl-[acp] + NADP+ <=> But-2-enoyl-[acyl-carrier protein] + NADPH + H+ (R04430, EC 1.3.1.10, 1.3.1.104). Catalysed by enoyl-[acyl-carrier protein] reductase I: fabI; enoyl-[acyl-carrier protein] reductase III: fabL (NCTC4823_02971).
5) Butyryl-[acp] + Malonyl-[acyl-carrier protein] <=> 3-Oxohexanoyl-[acp]. Butyryl-[acp] + Malonyl-[acyl-carrier protein] <=> 3-Oxohexanoyl-[acp] + CO2 + Acyl-carrier protein (R04952, EC 2.3.1.179). Catalysed by 3-oxoacyl-[acyl-carrier-protein] synthase II: NCTC4823_02003, fabF.
6) 3-Oxohexanoyl-[acp] <=> (3R)-3-Hydroxyhexanoyl-[acyl-carrier protein]. (3R)-3-Hydroxyhexanoyl-[acyl-carrier protein] + NADP+ <=> 3-Oxohexanoyl-[acp] + NADPH + H+ (R04953, EC 1.1.1.100). Catalysed by 3-oxoacyl-[acyl-carrier protein] reductase: fabG_1, fabG_2, fabG_4, fabG_5, fabG_6, fabG_7.
7) (3R)-3-Hydroxyhexanoyl-[acyl-carrier protein] <=> trans-Hex-2-enoyl-[acp]. (3R)-3-Hydroxyhexanoyl-[acyl-carrier protein] <=> trans-Hex-2-enoyl-[acp] + H2O (R04954, EC 4.2.1.59). Catalysed by 3-hydroxyacyl-[acyl-carrier-protein] dehydratase: fabZ_1, fabZ_2.
8) trans-Hex-2-enoyl-[acp] <=> Hexanoyl-[acp]. Hexanoyl-[acp] + NAD+ <=> trans-Hex-2-enoyl-[acp] + NADH + H+ (R04955, EC 1.3.1.9). Catalysed by enoyl-[acyl-carrier protein] reductase I: fabI; enoyl-[acyl-carrier protein] reductase II: NCTC4823_02124. Alternatively: Hexanoyl-[acp] + NADP+ <=> trans-Hex-2-enoyl-[acp] + NADPH + H+ (R04956, EC 1.3.1.10, 1.3.1.104). Catalysed by enoyl-[acyl-carrier protein] reductase I: fabI; enoyl-[acyl-carrier protein] reductase III: fabL.
9) Hexanoyl-[acp] + Malonyl-[acyl-carrier protein] <=> 3-Oxooctanoyl-[acp]. Hexanoyl-[acp] + Malonyl-[acyl-carrier protein] <=> 3-Oxooctanoyl-[acp] + CO2 + Acyl-carrier protein (R04957, EC 2.3.1.179). Catalysed by 3-oxoacyl-[acyl-carrier-protein] synthase II: NCTC4823_02003, fabF.
10) 3-Oxooctanoyl-[acp] <=> (3R)-3-Hydroxyoctanoyl-[acyl-carrier protein]. (3R)-3-Hydroxyoctanoyl-[acyl-carrier protein] + NADP+ <=> 3-Oxooctanoyl-[acp] + NADPH + H+ (R04536, EC 1.1.1.100). Catalysed by 3-oxoacyl-[acyl-carrier protein] reductase: fabG_1, fabG_2, fabG_4, fabG_5, fabG_6, fabG_7.
11) (3R)-3-Hydroxyoctanoyl-[acyl-carrier protein] <=> trans-Oct-2-enoyl-[acp]. (3R)-3-Hydroxyoctanoyl-[acyl-carrier protein] <=> trans-Oct-2-enoyl-[acp] + H2O (R04537, EC 4.2.1.59). Catalysed by 3-hydroxyacyl-[acyl-carrier-protein] dehydratase: fabZ_1, fabZ_2.
12) trans-Oct-2-enoyl-[acp] <=> Octanoyl-[acp]. Octanoyl-[acp] + NAD+ <=> trans-Oct-2-enoyl-[acp] + NADH + H+ (R04958, EC 1.3.1.9). Catalysed by enoyl-[acyl-carrier protein] reductase I: fabI; enoyl-[acyl-carrier protein] reductase II: NCTC4823_02124. Alternatively: Octanoyl-[acp] + NADP+ <=> trans-Oct-2-enoyl-[acp] + NADPH + H+ (R04959, EC 1.3.1.10, 1.3.1.104). Catalysed by enoyl-[acyl-carrier protein] reductase I: fabI; enoyl-[acyl-carrier protein] reductase III: fabL.
13) Octanoyl-[acp] + Malonyl-[acyl-carrier protein] <=> 3-Oxodecanoyl-[acp]. Octanoyl-[acp] + Malonyl-[acyl-carrier protein] <=> 3-Oxodecanoyl-[acp] + CO2 + Acyl-carrier protein (R04960, EC 2.3.1.179). Catalysed by 3-oxoacyl-[acyl-carrier-protein] synthase II: NCTC4823_02003, fabF.
14) 3-Oxodecanoyl-[acp] <=> (3R)-3-Hydroxydecanoyl-[acyl-carrier protein]. (3R)-3-Hydroxydecanoyl-[acyl-carrier protein] + NADP+ <=> 3-Oxodecanoyl-[acp] + NADPH (R04534, EC 1.1.1.100). Catalysed by 3-oxoacyl-[acyl-carrier protein] reductase: fabG_1, fabG_2, fabG_4, fabG_5, fabG_6, fabG_7.
15) (3R)-3-Hydroxydecanoyl-[acyl-carrier protein] <=> trans-Dec-2-enoyl-[acp]. (3R)-3-Hydroxydecanoyl-[acyl-carrier protein] <=> trans-Dec-2-enoyl-[acp] + H2O (R04535, EC 4.2.1.59). Catalysed by 3-hydroxyacyl-[acyl-carrier-protein] dehydratase: fabZ_1, fabZ_2.
16) trans-Dec-2-enoyl-[acp] <=> Decanoyl-[acp]. Decanoyl-[acp] + NAD+ <=> trans-Dec-2-enoyl-[acp] + NADH + H+ (R04961, EC 1.3.1.9). Catalysed by enoyl-[acyl-carrier protein] reductase I: fabI; enoyl-[acyl-carrier protein] reductase II: NCTC4823_02124. Alternatively: Decanoyl-[acp] + NADP+ <=> trans-Dec-2-enoyl-[acp] + NADPH + H+ (R04962, EC 1.3.1.10, 1.3.1.104). Catalysed by enoyl-[acyl-carrier protein] reductase I: fabI; enoyl-[acyl-carrier protein] reductase III: fabL.
17) Decanoyl-[acp] + Malonyl-[acyl-carrier protein] <=> 3-Oxododecanoyl-[acp]. Decanoyl-[acp] + Malonyl-[acyl-carrier protein] <=> 3-Oxododecanoyl-[acp] + CO2 + Acyl-carrier protein (R04963, EC 2.3.1.179). Catalysed by 3-oxoacyl-[acyl-carrier-protein] synthase II: NCTC4823_02003, fabF.
18) 3-Oxododecanoyl-[acp] <=> (3R)-3-Hydroxydodecanoyl-[acyl-carrier protein]. (3R)-3-Hydroxydodecanoyl-[acyl-carrier protein] + NADP+ <=> 3-Oxododecanoyl-[acp] + NADPH + H+ (R04964, EC 1.1.1.100). Catalysed by 3-oxoacyl-[acyl-carrier protein] reductase: fabG_1, fabG_2, fabG_4, fabG_5, fabG_6, fabG_7.
19) (3R)-3-Hydroxydodecanoyl-[acyl-carrier protein] <=> trans-Dodec-2-enoyl-[acp]. (3R)-3-Hydroxydodecanoyl-[acyl-carrier protein] <=> trans-Dodec-2-enoyl-[acp] + H2O (R04965, EC 4.2.1.59). Catalysed by 3-hydroxyacyl-[acyl-carrier-protein] dehydratase: fabZ_1, fabZ_2.
20) trans-Dodec-2-enoyl-[acp] <=> Dodecanoyl-[acyl-carrier protein]. Dodecanoyl-[acyl-carrier protein] + NAD+ <=> trans-Dodec-2-enoyl-[acp] + NADH + H+ (R04724, EC 1.3.1.9). Catalysed by enoyl-[acyl-carrier protein] reductase I: fabI; enoyl-[acyl-carrier protein] reductase II: NCTC4823_02124. Alternatively: Dodecanoyl-[acyl-carrier protein] + NADP+ <=> trans-Dodec-2-enoyl-[acp] + NADPH + H+ (R04725, EC 1.3.1.10, 1.3.1.104). Catalysed by enoyl-[acyl-carrier protein] reductase I: fabI; enoyl-[acyl-carrier protein] reductase III: fabL.
21) Dodecanoyl-[acyl-carrier protein] + Malonyl-[acyl-carrier protein] <=> 3-Oxotetradecanoyl-[acp]. Dodecanoyl-[acyl-carrier protein] + Malonyl-[acyl-carrier protein] <=> 3-Oxotetradecanoyl-[acp] + CO2 + Acyl-carrier protein (R04726, EC 2.3.1.179). Catalysed by 3-oxoacyl-[acyl-carrier-protein] synthase II: NCTC4823_02003, fabF.
22) 3-Oxotetradecanoyl-[acp] <=> (3R)-3-Hydroxytetradecanoyl-[acyl-carrier protein]. (3R)-3-Hydroxytetradecanoyl-[acyl-carrier protein] + NADP+ <=> 3-Oxotetradecanoyl-[acp] + NADPH + H+ (R04566, EC 1.1.1.100). Catalysed by 3-oxoacyl-[acyl-carrier protein] reductase: fabG_1, fabG_2, fabG_4, fabG_5, fabG_6, fabG_7.
23) (3R)-3-Hydroxytetradecanoyl-[acyl-carrier protein] <=> trans-Tetradec-2-enoyl-[acp]. (3R)-3-Hydroxytetradecanoyl-[acyl-carrier protein] <=> trans-Tetradec-2-enoyl-[acp] + H2O (R04568, EC 4.2.1.59). Catalysed by 3-hydroxyacyl-[acyl-carrier-protein] dehydratase: fabZ_1, fabZ_2.
24) trans-Tetradec-2-enoyl-[acp] <=> Tetradecanoyl-[acp]. Tetradecanoyl-[acp] + NAD+ <=> trans-Tetradec-2-enoyl-[acp] + NADH + H+ (R04966, EC 1.3.1.9). Catalysed by enoyl-[acyl-carrier protein] reductase I: fabI; enoyl-[acyl-carrier protein] reductase II: NCTC4823_02124. Alternatively: Tetradecanoyl-[acp] + NADP+ <=> trans-Tetradec-2-enoyl-[acp] + NADPH + H+ (R04967, EC 1.3.1.10, 1.3.1.104). Catalysed by enoyl-[acyl-carrier protein] reductase I: fabI; enoyl-[acyl-carrier protein] reductase III: fabL.
25) Tetradecanoyl-[acp] + Malonyl-[acyl-carrier protein] <=> 3-Oxohexadecanoyl-[acp]. Tetradecanoyl-[acp] + Malonyl-[acyl-carrier protein] <=> 3-Oxohexadecanoyl-[acp] + CO2 + Acyl-carrier protein (R04968, EC 2.3.1.179). Catalysed by 3-oxoacyl-[acyl-carrier-protein] synthase II: NCTC4823_02003, fabF.
26) 3-Oxohexadecanoyl-[acp] <=> (3R)-3-Hydroxypalmitoyl-[acyl-carrier protein]. (3R)-3-Hydroxypalmitoyl-[acyl-carrier protein] + NADP+ <=> 3-Oxohexadecanoyl-[acp] + NADPH + H+ (R04543, EC 1.1.1.100). Catalysed by 3-oxoacyl-[acyl-carrier protein] reductase: fabG_1, fabG_2, fabG_4, fabG_5, fabG_6, fabG_7.
27) (3R)-3-Hydroxypalmitoyl-[acyl-carrier protein] <=> trans-Hexadec-2-enoyl-[acp]. (3R)-3-Hydroxypalmitoyl-[acyl-carrier protein] <=> trans-Hexadec-2-enoyl-[acp] + H2O (R04544, EC 4.2.1.59). Catalysed by 3-hydroxyacyl-[acyl-carrier-protein] dehydratase: fabZ_1, fabZ_2.
28) trans-Hexadec-2-enoyl-[acp] <=> Hexadecanoyl-[acp]. Hexadecanoyl-[acp] + NAD+ <=> trans-Hexadec-2-enoyl-[acp] + NADH + H+ (R04969, EC 1.3.1.9). Catalysed by enoyl-[acyl-carrier protein] reductase I: fabI; enoyl-[acyl-carrier protein] reductase II: NCTC4823_02124. Alternatively: Hexadecanoyl-[acp] + NADP+ <=> trans-Hexadec-2-enoyl-[acp] + NADPH + H+ (R04970, EC 1.3.1.10, 1.3.1.104). Catalysed by enoyl-[acyl-carrier protein] reductase I: fabI; enoyl-[acyl-carrier protein] reductase III: fabL.

## beta-Oxidation (module M00087, complete in this genome)
1) Palmitoyl-CoA <=> trans-Hexadec-2-enoyl-CoA. Palmitoyl-CoA + FAD <=> trans-Hexadec-2-enoyl-CoA + FADH2 (R01279, EC 1.3.8.7). Catalysed by acyl-CoA dehydrogenase: NCTC4823_03670.
2) trans-Hexadec-2-enoyl-CoA <=> (S)-3-Hydroxyhexadecanoyl-CoA. (S)-3-Hydroxyhexadecanoyl-CoA <=> trans-Hexadec-2-enoyl-CoA + H2O (R04738, EC 4.2.1.17). Catalysed by enoyl-CoA hydratase: phaA (NCTC4823_02910); enoyl-CoA hydratase: echA8_1 (NCTC4823_01422).
3) (S)-3-Hydroxyhexadecanoyl-CoA <=> 3-Oxopalmitoyl-CoA. (S)-3-Hydroxyhexadecanoyl-CoA + NAD+ <=> 3-Oxopalmitoyl-CoA + NADH + H+ (R04737, EC 1.1.1.35). Catalysed by 3-hydroxyacyl-CoA dehydrogenase: NCTC4823_01056.
4) 3-Oxopalmitoyl-CoA <=> Tetradecanoyl-CoA + Acetyl-CoA. Tetradecanoyl-CoA + Acetyl-CoA <=> CoA + 3-Oxopalmitoyl-CoA (R03991, EC 2.3.1.16). Catalysed by acetyl-CoA acyltransferase: fadA_1 (NCTC4823_00032), fadA_2 (NCTC4823_01057).
5) Tetradecanoyl-CoA <=> trans-Tetradec-2-enoyl-CoA. Tetradecanoyl-CoA + FAD <=> trans-Tetradec-2-enoyl-CoA + FADH2 (R03990, EC 1.3.8.7). Catalysed by acyl-CoA dehydrogenase: NCTC4823_03670.
6) trans-Tetradec-2-enoyl-CoA <=> (S)-3-Hydroxytetradecanoyl-CoA. (S)-3-Hydroxytetradecanoyl-CoA <=> trans-Tetradec-2-enoyl-CoA + H2O (R04740, EC 4.2.1.17). Catalysed by enoyl-CoA hydratase: phaA; enoyl-CoA hydratase: echA8_1.
7) (S)-3-Hydroxytetradecanoyl-CoA <=> 3-Oxotetradecanoyl-CoA. (S)-3-Hydroxytetradecanoyl-CoA + NAD+ <=> 3-Oxotetradecanoyl-CoA + NADH (R04739, EC 1.1.1.35). Catalysed by 3-hydroxyacyl-CoA dehydrogenase: NCTC4823_01056.
8) 3-Oxotetradecanoyl-CoA <=> Lauroyl-CoA + Acetyl-CoA. Lauroyl-CoA + Acetyl-CoA <=> CoA + 3-Oxotetradecanoyl-CoA (R03858, EC 2.3.1.16). Catalysed by acetyl-CoA acyltransferase: fadA_1, fadA_2.
9) Lauroyl-CoA <=> 2-trans-Dodecenoyl-CoA. Lauroyl-CoA + FAD <=> 2-trans-Dodecenoyl-CoA + FADH2 (R03857, EC 1.3.8.7). Catalysed by acyl-CoA dehydrogenase: NCTC4823_03670.
10) 2-trans-Dodecenoyl-CoA <=> (S)-3-Hydroxydodecanoyl-CoA. (S)-3-Hydroxydodecanoyl-CoA <=> 2-trans-Dodecenoyl-CoA + H2O (R04170, EC 4.2.1.17). Catalysed by enoyl-CoA hydratase: phaA; enoyl-CoA hydratase: echA8_1.
11) (S)-3-Hydroxydodecanoyl-CoA <=> 3-Oxododecanoyl-CoA. (S)-3-Hydroxydodecanoyl-CoA + NAD+ <=> 3-Oxododecanoyl-CoA + NADH + H+ (R04741, EC 1.1.1.35). Catalysed by 3-hydroxyacyl-CoA dehydrogenase: NCTC4823_01056.
12) 3-Oxododecanoyl-CoA <=> Decanoyl-CoA + Acetyl-CoA. Decanoyl-CoA + Acetyl-CoA <=> CoA + 3-Oxododecanoyl-CoA (R04742, EC 2.3.1.16). Catalysed by acetyl-CoA acyltransferase: fadA_1, fadA_2.
13) Decanoyl-CoA <=> trans-Dec-2-enoyl-CoA. Decanoyl-CoA + FAD <=> trans-Dec-2-enoyl-CoA + FADH2 (R04754, EC 1.3.8.7). Catalysed by acyl-CoA dehydrogenase: NCTC4823_03670.
14) trans-Dec-2-enoyl-CoA <=> (S)-Hydroxydecanoyl-CoA. (S)-Hydroxydecanoyl-CoA <=> trans-Dec-2-enoyl-CoA + H2O (R04744, EC 4.2.1.17). Catalysed by enoyl-CoA hydratase: phaA; enoyl-CoA hydratase: echA8_1.
15) (S)-Hydroxydecanoyl-CoA <=> 3-Oxodecanoyl-CoA. (S)-Hydroxydecanoyl-CoA + NAD+ <=> 3-Oxodecanoyl-CoA + NADH + H+ (R04743, EC 1.1.1.35). Catalysed by 3-hydroxyacyl-CoA dehydrogenase: NCTC4823_01056.
16) 3-Oxodecanoyl-CoA <=> Octanoyl-CoA + Acetyl-CoA. Octanoyl-CoA + Acetyl-CoA <=> CoA + 3-Oxodecanoyl-CoA (R03778, EC 2.3.1.16). Catalysed by acetyl-CoA acyltransferase: fadA_1, fadA_2.
17) Octanoyl-CoA <=> trans-Oct-2-enoyl-CoA. Octanoyl-CoA + FAD <=> trans-Oct-2-enoyl-CoA + FADH2 (R03777, EC 1.3.8.7). Catalysed by acyl-CoA dehydrogenase: NCTC4823_03670.
18) trans-Oct-2-enoyl-CoA <=> (S)-3-Hydroxyoctanoyl-CoA. (S)-3-Hydroxyoctanoyl-CoA <=> trans-Oct-2-enoyl-CoA + H2O (R04746, EC 4.2.1.17). Catalysed by enoyl-CoA hydratase: phaA; enoyl-CoA hydratase: echA8_1.
19) (S)-3-Hydroxyoctanoyl-CoA <=> 3-Oxooctanoyl-CoA. (S)-3-Hydroxyoctanoyl-CoA + NAD+ <=> 3-Oxooctanoyl-CoA + NADH + H+ (R04745, EC 1.1.1.35). Catalysed by 3-hydroxyacyl-CoA dehydrogenase: NCTC4823_01056.
20) 3-Oxooctanoyl-CoA <=> Hexanoyl-CoA + Acetyl-CoA. Hexanoyl-CoA + Acetyl-CoA <=> CoA + 3-Oxooctanoyl-CoA (R04747, EC 2.3.1.16). Catalysed by acetyl-CoA acyltransferase: fadA_1, fadA_2.
21) Hexanoyl-CoA <=> trans-Hex-2-enoyl-CoA. Hexanoyl-CoA + FAD <=> trans-Hex-2-enoyl-CoA + FADH2 (R04751, EC 1.3.8.1, 1.3.8.7). Catalysed by butyryl-CoA dehydrogenase: NCTC4823_00416; acyl-CoA dehydrogenase: NCTC4823_03670.
22) trans-Hex-2-enoyl-CoA <=> (S)-Hydroxyhexanoyl-CoA. (S)-Hydroxyhexanoyl-CoA <=> trans-Hex-2-enoyl-CoA + H2O (R04749, EC 4.2.1.17). Catalysed by enoyl-CoA hydratase: phaA.
23) (S)-Hydroxyhexanoyl-CoA <=> 3-Oxohexanoyl-CoA. (S)-Hydroxyhexanoyl-CoA + NAD+ <=> 3-Oxohexanoyl-CoA + NADH + H+ (R04748, EC 1.1.1.35). Catalysed by 3-hydroxyacyl-CoA dehydrogenase: NCTC4823_01056.
24) 3-Oxohexanoyl-CoA <=> Butanoyl-CoA + Acetyl-CoA. Acetyl-CoA + Butanoyl-CoA <=> CoA + 3-Oxohexanoyl-CoA (R01177, EC 2.3.1.16, 2.3.1.9). Catalysed by acetyl-CoA C-acetyltransferase: thlA_1 (NCTC4823_00158), NCTC4823_00413, thlA_2 (NCTC4823_01944); acetyl-CoA acyltransferase: fadA_1, fadA_2.
25) Butanoyl-CoA <=> Crotonoyl-CoA. Butanoyl-CoA + FAD <=> FADH2 + Crotonoyl-CoA (R01175, EC 1.3.8.1, 1.3.8.7). Catalysed by butyryl-CoA dehydrogenase: NCTC4823_00416; acyl-CoA dehydrogenase: NCTC4823_03670.
26) Crotonoyl-CoA <=> (S)-3-Hydroxybutanoyl-CoA. (S)-3-Hydroxybutanoyl-CoA <=> Crotonoyl-CoA + H2O (R03026, EC 4.2.1.150, 4.2.1.17). Catalysed by enoyl-CoA hydratase: phaA; short-chain-enoyl-CoA hydratase: echA8_4 (NCTC4823_03699), echA8_5 (NCTC4823_03713); enoyl-CoA hydratase: echA8_1.
27) (S)-3-Hydroxybutanoyl-CoA <=> Acetoacetyl-CoA. (S)-3-Hydroxybutanoyl-CoA + NAD+ <=> Acetoacetyl-CoA + NADH + H+ (R01975, EC 1.1.1.35). Catalysed by 3-hydroxyacyl-CoA dehydrogenase: NCTC4823_01056.
28) Acetoacetyl-CoA <=> Acetyl-CoA. 2 Acetyl-CoA <=> CoA + Acetoacetyl-CoA (R00238, EC 2.3.1.16, 2.3.1.9). Catalysed by acetyl-CoA C-acetyltransferase: thlA_1, NCTC4823_00413, thlA_2; acetyl-CoA acyltransferase: fadA_1, fadA_2.

## Citrate cycle (TCA cycle, Krebs cycle) (module M00009, complete in this genome)
1) Acetyl-CoA + Oxaloacetate <=> Citrate. Citrate + CoA <=> Acetyl-CoA + H2O + Oxaloacetate (R00351, EC 2.3.3.5). Catalysed by 2-methylcitrate synthase: citZ (NCTC4823_01370).
2) Citrate <=> Isocitrate. Citrate <=> cis-Aconitate + H2O (R01325, EC 4.2.1.3). Catalysed by aconitate hydratase A / 2-methylisocitrate dehydratase: leuC_2 (NCTC4823_01696), citB (NCTC4823_02166). Then: Isocitrate <=> cis-Aconitate + H2O (R01900, EC 4.2.1.3). Catalysed by aconitate hydratase A / 2-methylisocitrate dehydratase: leuC_2, citB. Alternatively: Citrate <=> Isocitrate (R01324, EC 4.2.1.3). Catalysed by aconitate hydratase A / 2-methylisocitrate dehydratase: leuC_2, citB.
3) Isocitrate <=> 2-Oxoglutarate. Isocitrate + NADP+ <=> Oxalosuccinate + NADPH + H+ (R01899, EC 1.1.1.42). Catalysed by isocitrate dehydrogenase: icd (NCTC4823_01371). Then: Oxalosuccinate <=> 2-Oxoglutarate + CO2 (R00268, EC 1.1.1.42). Catalysed by isocitrate dehydrogenase: icd. Alternatively: Isocitrate + NADP+ <=> 2-Oxoglutarate + CO2 + NADPH + H+ (R00267, EC 1.1.1.42). Catalysed by isocitrate dehydrogenase: icd.
4) 2-Oxoglutarate + Enzyme N6-(lipoyl)lysine => [Dihydrolipoyllysine-residue succinyltransferase] S-succinyldihydrolipoyllysine. 2-Oxoglutarate + Thiamin diphosphate <=> 3-Carboxy-1-hydroxypropyl-ThPP + CO2 (R00621, EC 1.2.4.2). Catalysed by 2-oxoglutarate dehydrogenase E1 component: odhA (NCTC4823_02310). Then: 3-Carboxy-1-hydroxypropyl-ThPP + Enzyme N6-(lipoyl)lysine <=> [Dihydrolipoyllysine-residue succinyltransferase] S-succinyldihydrolipoyllysine + Thiamin diphosphate (R03316, EC 1.2.4.2). Catalysed by 2-oxoglutarate dehydrogenase E1 component: odhA. Alternatively: 2-Oxoglutarate + Enzyme N6-(lipoyl)lysine <=> [Dihydrolipoyllysine-residue succinyltransferase] S-succinyldihydrolipoyllysine + CO2 (R01700, EC 1.2.4.2). Catalysed by 2-oxoglutarate dehydrogenase E1 component: odhA.
5) [Dihydrolipoyllysine-residue succinyltransferase] S-succinyldihydrolipoyllysine => Succinyl-CoA + Enzyme N6-(dihydrolipoyl)lysine. Succinyl-CoA + Enzyme N6-(dihydrolipoyl)lysine <=> CoA + [Dihydrolipoyllysine-residue succinyltransferase] S-succinyldihydrolipoyllysine (R02570, EC 2.3.1.61). Catalysed by 2-oxoglutarate dehydrogenase E2 component (dihydrolipoamide succinyltransferase): odhB (NCTC4823_02309).
6) Enzyme N6-(dihydrolipoyl)lysine <=> Enzyme N6-(lipoyl)lysine. Enzyme N6-(dihydrolipoyl)lysine + NAD+ <=> Enzyme N6-(lipoyl)lysine + NADH + H+ (R07618, EC 1.8.1.4). Catalysed by dihydrolipoyl dehydrogenase: bfmbC (NCTC4823_01911), pdhD (NCTC4823_02635).
- Alternative to steps 4-5: 2-Oxoglutarate <=> Succinyl-CoA. 2 Reduced ferredoxin + Succinyl-CoA + CO2 + 2 H+ <=> 2 Oxidized ferredoxin + 2-Oxoglutarate + CoA (R01197, EC 1.2.7.11, 1.2.7.3). Catalysed by 2-oxoglutarate/2-oxoacid ferredoxin oxidoreductase subunit alpha: porA (NCTC4823_00585); 2-oxoglutarate/2-oxoacid ferredoxin oxidoreductase subunit beta: porB (NCTC4823_00586).
7) Succinyl-CoA <=> Succinate. ATP + Succinate + CoA <=> ADP + Orthophosphate + Succinyl-CoA (R00405, EC 6.2.1.5). Catalysed by succinyl-CoA synthetase alpha subunit: sucD (NCTC4823_02496); succinyl-CoA synthetase beta subunit: sucC (NCTC4823_02497). Alternatively: Succinyl-CoA + Acetate <=> Acetyl-CoA + Succinate (R10343, EC 2.8.3.18). Catalysed by succinyl-CoA:acetate CoA-transferase: scpC (NCTC4823_00272).
8) Succinate <=> Fumarate. Quinone + Succinate <=> Hydroquinone + Fumarate (R02164, EC 1.3.5.1). Catalysed by succinate dehydrogenase flavoprotein subunit: frdA (NCTC4823_01431); succinate dehydrogenase iron-sulfur subunit: frdB (NCTC4823_01432); succinate dehydrogenase cytochrome b subunit: sdhC (NCTC4823_01430).
9) Fumarate <=> (S)-Malate. (S)-Malate <=> Fumarate + H2O (R01082, EC 4.2.1.2). Catalysed by fumarate hydratase, class II: fumC (NCTC4823_02862).
10) (S)-Malate <=> Oxaloacetate. (S)-Malate + NAD+ <=> Oxaloacetate + NADH + H+ (R00342, EC 1.1.1.37). Catalysed by malate dehydrogenase: mdh (NCTC4823_01372). Alternatively: (S)-Malate + Quinone <=> Oxaloacetate + Hydroquinone (R00361, EC 1.1.5.4). Catalysed by malate dehydrogenase (quinone): mqo1 (NCTC4823_00070).

## Tetrahydrofolate biosynthesis, GTP => THF (module M00126, complete in this genome)
1) GTP <=> Formamidopyrimidine nucleoside triphosphate. GTP + H2O <=> Formamidopyrimidine nucleoside triphosphate (R00428, EC 3.5.4.16). Catalysed by GTP cyclohydrolase IA: folE_1 (NCTC4823_00192), folE_2 (NCTC4823_02029).
2) Formamidopyrimidine nucleoside triphosphate <=> 2,5-Diaminopyrimidine nucleoside triphosphate. Formamidopyrimidine nucleoside triphosphate + H2O <=> 2,5-Diaminopyrimidine nucleoside triphosphate + Formate (R05046, EC 3.5.4.16). Catalysed by GTP cyclohydrolase IA: folE_1, folE_2.
3) 2,5-Diaminopyrimidine nucleoside triphosphate <=> 2,5-Diamino-6-(5'-triphosphoryl-3',4'-trihydroxy-2'-oxopentyl)-amino-4-oxopyrimidine (R05048, EC 3.5.4.16). Catalysed by GTP cyclohydrolase IA: folE_1, folE_2.
4) 2,5-Diamino-6-(5'-triphosphoryl-3',4'-trihydroxy-2'-oxopentyl)-amino-4-oxopyrimidine <=> 7,8-Dihydroneopterin 3'-triphosphate. 7,8-Dihydroneopterin 3'-triphosphate + H2O <=> 2,5-Diamino-6-(5'-triphosphoryl-3',4'-trihydroxy-2'-oxopentyl)-amino-4-oxopyrimidine (R04639, EC 3.5.4.16). Catalysed by GTP cyclohydrolase IA: folE_1, folE_2.
5) 7,8-Dihydroneopterin 3'-triphosphate <=> Dihydroneopterin phosphate. Reaction R04638. No gene is listed for this step.
6) Dihydroneopterin phosphate <=> 7,8-Dihydroneopterin. Reaction R04621. No gene is listed for this step.
- Alternative to steps 5-6: 7,8-Dihydroneopterin 3'-triphosphate <=> 7,8-Dihydroneopterin. 7,8-Dihydroneopterin 3'-triphosphate + 3 H2O <=> 7,8-Dihydroneopterin + 3 Orthophosphate (R04620, EC 3.1.3.1). Catalysed by alkaline phosphatase: phoB_1 (NCTC4823_00480), phoB_2 (NCTC4823_00483).
7) 7,8-Dihydroneopterin <=> 6-(Hydroxymethyl)-7,8-dihydropterin. 7,8-Dihydroneopterin <=> Glycolaldehyde + 6-(Hydroxymethyl)-7,8-dihydropterin (R03504, EC 4.1.2.25). Catalysed by 7,8-dihydroneopterin aldolase/epimerase/oxygenase: folA (NCTC4823_04137).
8) 6-(Hydroxymethyl)-7,8-dihydropterin <=> 6-Hydroxymethyl-7,8-dihydropterin diphosphate. ATP + 6-(Hydroxymethyl)-7,8-dihydropterin <=> AMP + 6-Hydroxymethyl-7,8-dihydropterin diphosphate (R03503, EC 2.7.6.3). Catalysed by 2-amino-4-hydroxy-6-hydroxymethyldihydropteridine diphosphokinase: folK (NCTC4823_04136).
9) From the product of step 7: 6-(Hydroxymethyl)-7,8-dihydropterin <=> Dihydropteroate. 6-(Hydroxymethyl)-7,8-dihydropterin + 4-Aminobenzoate <=> Dihydropteroate + H2O (R03066, EC 2.5.1.15). Catalysed by dihydropteroate synthase: folP (NCTC4823_04138).
10) From the product of step 8: 6-Hydroxymethyl-7,8-dihydropterin diphosphate <=> Dihydropteroate. 6-Hydroxymethyl-7,8-dihydropterin diphosphate + 4-Aminobenzoate <=> Diphosphate + Dihydropteroate (R03067, EC 2.5.1.15). Catalysed by dihydropteroate synthase: folP.
11) Dihydropteroate <=> Dihydrofolate. ATP + Dihydropteroate + L-Glutamate <=> ADP + Orthophosphate + Dihydrofolate (R02237, EC 6.3.2.12, 6.3.2.17). Catalysed by dihydrofolate synthase / folylpolyglutamate synthase: fgs (NCTC4823_01503).
12) Dihydrofolate <=> Tetrahydrofolate. Tetrahydrofolate + NAD+ <=> Dihydrofolate + NADH + H+ (R00936, EC 1.5.1.3). Catalysed by dihydrofolate reductase: dfrA (NCTC4823_02096). Alternatively: Tetrahydrofolate + NADP+ <=> Dihydrofolate + NADPH + H+ (R00939, EC 1.5.1.3). Catalysed by dihydrofolate reductase: dfrA.

## Valine/isoleucine biosynthesis, pyruvate => valine / 2-oxobutanoate => isoleucine (module M00019, complete in this genome)
1) Pyruvate <=> (S)-2-Acetolactate. (S)-2-Acetolactate + CO2 <=> 2 Pyruvate (R00226, EC 2.2.1.6). Catalysed by acetolactate synthase I/II/III large subunit: ilvB_1 (NCTC4823_00245), ilvG_1 (NCTC4823_00359), ilvB_2 (NCTC4823_00492), mdlC (NCTC4823_00767), ilvG_2 (NCTC4823_00844), ilvI (NCTC4823_03636); acetolactate synthase I/III small subunit: ilvH (NCTC4823_00493).
2) (S)-2-Acetolactate <=> 3-Hydroxy-3-methyl-2-oxobutanoic acid (R05071, EC 1.1.1.86). Catalysed by ketol-acid reductoisomerase: ilvC (NCTC4823_00494).
3) 3-Hydroxy-3-methyl-2-oxobutanoic acid => (R)-2,3-Dihydroxy-3-methylbutanoate. (R)-2,3-Dihydroxy-3-methylbutanoate + NADP+ <=> 3-Hydroxy-3-methyl-2-oxobutanoic acid + NADPH + H+ (R04440, EC 1.1.1.86). Catalysed by ketol-acid reductoisomerase: ilvC.
- Alternative to steps 2-3: (S)-2-Acetolactate => (R)-2,3-Dihydroxy-3-methylbutanoate. (R)-2,3-Dihydroxy-3-methylbutanoate + NADP+ <=> (S)-2-Acetolactate + NADPH + H+ (R04439, EC 1.1.1.86). Catalysed by ketol-acid reductoisomerase: ilvC.
4) (R)-2,3-Dihydroxy-3-methylbutanoate <=> 3-Methyl-2-oxobutanoic acid. (R)-2,3-Dihydroxy-3-methylbutanoate <=> 3-Methyl-2-oxobutanoic acid + H2O (R04441, EC 4.2.1.9). Catalysed by dihydroxy-acid dehydratase: ilvD (NCTC4823_00490).
5) 3-Methyl-2-oxobutanoic acid <=> L-Valine. L-Valine + 2-Oxoglutarate <=> 3-Methyl-2-oxobutanoic acid + L-Glutamate (R01214, EC 2.6.1.42). Catalysed by branched-chain amino acid aminotransferase: ilvE (NCTC4823_00489), ilvK (NCTC4823_02240).
6) New starting compound: 2-Oxobutanoate <=> (S)-2-Aceto-2-hydroxybutanoate. Pyruvate + 2-Oxobutanoate <=> (S)-2-Aceto-2-hydroxybutanoate + CO2 (R08648, EC 2.2.1.6). Catalysed by acetolactate synthase I/II/III large subunit: ilvB_1, ilvG_1, ilvB_2, mdlC, ilvG_2, ilvI; acetolactate synthase I/III small subunit: ilvH.
7) (S)-2-Aceto-2-hydroxybutanoate <=> (R)-3-Hydroxy-3-methyl-2-oxopentanoate (R05069, EC 1.1.1.86). Catalysed by ketol-acid reductoisomerase: ilvC.
8) (R)-3-Hydroxy-3-methyl-2-oxopentanoate => (R)-2,3-Dihydroxy-3-methylpentanoate. (R)-2,3-Dihydroxy-3-methylpentanoate + NADP+ <=> (R)-3-Hydroxy-3-methyl-2-oxopentanoate + NADPH + H+ (R05068, EC 1.1.1.86). Catalysed by ketol-acid reductoisomerase: ilvC.
9) (R)-2,3-Dihydroxy-3-methylpentanoate <=> (S)-3-Methyl-2-oxopentanoic acid. (R)-2,3-Dihydroxy-3-methylpentanoate <=> (S)-3-Methyl-2-oxopentanoic acid + H2O (R05070, EC 4.2.1.9). Catalysed by dihydroxy-acid dehydratase: ilvD.
10) (S)-3-Methyl-2-oxopentanoic acid <=> L-Isoleucine. L-Isoleucine + 2-Oxoglutarate <=> (S)-3-Methyl-2-oxopentanoic acid + L-Glutamate (R02199, EC 2.6.1.42). Catalysed by branched-chain amino acid aminotransferase: ilvE, ilvK.

## Catechol meta-cleavage, catechol => acetyl-CoA / 4-methylcatechol => propanoyl-CoA (module M00569, complete in this genome)
1) Catechol <=> 2-Hydroxymuconate semialdehyde. Catechol + Oxygen <=> 2-Hydroxymuconate semialdehyde (R00816, EC 1.13.11.2). Catalysed by catechol 2,3-dioxygenase: catE (NCTC4823_00341).
2) 2-Hydroxymuconate semialdehyde <=> 2-Hydroxymuconate. 2-Hydroxymuconate semialdehyde + NAD+ + H2O <=> 2-Hydroxymuconate + NADH + H+ (R02762, EC 1.2.1.85). Catalysed by aminomuconate-semialdehyde/2-hydroxymuconate-6-semialdehyde dehydrogenase: aldA (NCTC4823_00790).
3) 2-Hydroxymuconate <=> gamma-Oxalocrotonate (R03966, EC 5.3.2.6). Catalysed by 4-oxalocrotonate tautomerase: ywhB (NCTC4823_00398), dmpI (NCTC4823_00795).
4) gamma-Oxalocrotonate <=> 2-Hydroxy-2,4-pentadienoate. gamma-Oxalocrotonate <=> 2-Hydroxy-2,4-pentadienoate + CO2 (R02602, EC 4.1.1.77). Catalysed by 2-oxo-3-hexenedioate decarboxylase: xylJ (NCTC4823_00794).
5) 2-Hydroxy-2,4-pentadienoate <=> 4-Hydroxy-2-oxopentanoate. 2-Hydroxy-2,4-pentadienoate + H2O <=> 4-Hydroxy-2-oxopentanoate (R02601, EC 4.2.1.80). Catalysed by 2-keto-4-pentenoate hydratase: mhpD (NCTC4823_00791).
6) 4-Hydroxy-2-oxopentanoate <=> Pyruvate + Acetaldehyde. Acetaldehyde + Pyruvate <=> 4-Hydroxy-2-oxopentanoate (R00750, EC 4.1.3.39). Catalysed by 4-hydroxy 2-oxovalerate aldolase: dmpG (NCTC4823_00793).
7) Acetaldehyde <=> Acetyl-CoA. Acetaldehyde + CoA + NAD+ <=> Acetyl-CoA + NADH + H+ (R00228, EC 1.2.1.10). Catalysed by acetaldehyde dehydrogenase: mhpF (NCTC4823_00792).
8) New starting compound: 4-Methylcatechol <=> 2-Hydroxy-5-methyl-cis,cis-muconic semialdehyde. 4-Methylcatechol + Oxygen <=> 2-Hydroxy-5-methyl-cis,cis-muconic semialdehyde (R05295, EC 1.13.11.2). Catalysed by catechol 2,3-dioxygenase: catE.
9) 2-Hydroxy-5-methyl-cis,cis-muconic semialdehyde <=> 2-Hydroxy-5-methyl-cis,cis-muconate. 2-Hydroxy-5-methyl-cis,cis-muconic semialdehyde + NAD+ + H2O <=> 2-Hydroxy-5-methyl-cis,cis-muconate + NADH + H+ (R05353, EC 1.2.1.85). Catalysed by aminomuconate-semialdehyde/2-hydroxymuconate-6-semialdehyde dehydrogenase: aldA.
10) 2-Hydroxy-5-methyl-cis,cis-muconate <=> 2-Oxo-5-methyl-cis-muconate (R05389, EC 5.3.2.6). Catalysed by 4-oxalocrotonate tautomerase: ywhB, dmpI.
11) 2-Oxo-5-methyl-cis-muconate <=> 2-Hydroxy-cis-hex-2,4-dienoate. 2-Oxo-5-methyl-cis-muconate <=> 2-Hydroxy-cis-hex-2,4-dienoate + CO2 (R05374, EC 4.1.1.77). Catalysed by 2-oxo-3-hexenedioate decarboxylase: xylJ.
12) 2-Hydroxy-cis-hex-2,4-dienoate <=> 4-Hydroxy-2-oxohexanoic acid. Reaction R05864. No gene is listed for this step.
13) 4-Hydroxy-2-oxohexanoic acid <=> Pyruvate + Propanal. Reaction R05298. No gene is listed for this step.
14) Propanal <=> Propanoyl-CoA. Reaction R09097. No gene is listed for this step.

## Methionine biosynthesis, aspartate => homoserine => methionine (module M00017, complete in this genome)
1) L-Aspartate <=> 4-Phospho-L-aspartate. ATP + L-Aspartate <=> ADP + 4-Phospho-L-aspartate (R00480, EC 2.7.2.4). Catalysed by aspartate kinase: lysC (NCTC4823_01428), dapG (NCTC4823_02433).
2) 4-Phospho-L-aspartate <=> L-Aspartate 4-semialdehyde. L-Aspartate 4-semialdehyde + Orthophosphate + NADP+ <=> 4-Phospho-L-aspartate + NADPH + H+ (R02291, EC 1.2.1.11). Catalysed by aspartate-semialdehyde dehydrogenase: asd (NCTC4823_02434).
3) L-Aspartate 4-semialdehyde <=> L-Homoserine. L-Homoserine + NAD+ <=> L-Aspartate 4-semialdehyde + NADH + H+ (R01773, EC 1.1.1.3). Catalysed by homoserine dehydrogenase: hom (NCTC4823_03078). Alternatively: L-Homoserine + NADP+ <=> L-Aspartate 4-semialdehyde + NADPH + H+ (R01775, EC 1.1.1.3). Catalysed by homoserine dehydrogenase: hom.
4) L-Homoserine <=> O-Succinyl-L-homoserine. Succinyl-CoA + L-Homoserine <=> CoA + O-Succinyl-L-homoserine (R01777, EC 2.3.1.46). Catalysed by homoserine O-succinyltransferase/O-acetyltransferase: metA (NCTC4823_02263).
5) O-Succinyl-L-homoserine <=> L-Cystathionine. O-Succinyl-L-homoserine + L-Cysteine <=> L-Cystathionine + Succinate (R03260, EC 2.5.1.48). Catalysed by cystathionine gamma-synthase: metC (NCTC4823_02000), metB (NCTC4823_03282).
6) From the product of step 3: L-Homoserine <=> O-Phospho-L-homoserine. ATP + L-Homoserine <=> ADP + O-Phospho-L-homoserine (R01771, EC 2.7.1.39). Catalysed by homoserine kinase: thrB (NCTC4823_03080).
7) O-Phospho-L-homoserine <=> L-Cystathionine. Reaction R13363. No gene is listed for this step.
8) L-Cystathionine <=> L-Homocysteine. L-Cystathionine + H2O <=> L-Homocysteine + Ammonia + Pyruvate (R01286, EC 4.4.1.13). Catalysed by cysteine-S-conjugate beta-lyase: patB (NCTC4823_01120).
9) L-Homocysteine <=> L-Methionine. 5-Methyltetrahydrofolate + L-Homocysteine <=> Tetrahydrofolate + L-Methionine (R00946, EC 2.1.1.13). Catalysed by methionine synthase / methylenetetrahydrofolate reductase (NADH): yitJ (NCTC4823_02001). Alternatively: 5-Methyltetrahydropteroyltri-L-glutamate + L-Homocysteine <=> Tetrahydropteroyltri-L-glutamate + L-Methionine (R04405, EC 2.1.1.14). Catalysed by 5-methyltetrahydropteroyltriglutamate--homocysteine methyltransferase: metE (NCTC4823_02002).
